One subsystem of reduced_model_S2 (LewisLabUCSD/iCHO3K), a genome-scale metabolic model of an organism or community that the file does not name: 44 reactions and 13 genes.

1. chondroitin sulfate A proteoglycan protease, lysosome (endosome)
   h2o + chondroitin sulfate a (galnac4s-glca) proteoglycan => protein-linked serine residue (glycosaminoglycan attachment site) + chondroitin sulfate a (galnac4s-glca), free chain  (lysosome)
   Genes: Hyal1

2. Beta-N-Acetylhexosaminidase A, Lysosomal
   2 h2o + chondroitin sulfate a (galnac4s-glca), free chain => H+ + sulfate + n-acetyl-d-galactosamine + chondroitin sulfate a (galnac4s-glca), degradation product 2  (lysosome)
   Genes: Hexa or (Hexa and LOC100756663 and LOC100756951 and LOC100766960)

3. beta-glucuronidase, lysosomal
   h2o + chondroitin sulfate a (galnac4s-glca), degradation product 2 => d-glucuronate + chondroitin sulfate a (galnac4s-glca), degradation product 3  (lysosome)
   Genes: Gusb

4. N-acetylgalactosamine-4-sulfatase, lysosomal
   h2o + chondroitin sulfate a (galnac4s-glca), degradation product 3 <=> H+ + sulfate + chondroitin sulfate a (galnac4s-glca), degradation product 4  (lysosome)
   Genes: Arsb

5. beta-N-acetylhexosaminidase, lysosomal
   h2o + chondroitin sulfate a (galnac4s-glca), degradation product 4 => n-acetyl-d-galactosamine + chondroitin sulfate a (galnac4s-glca), degradation product 5  (lysosome)
   Genes: Hexa or (Hexa and LOC100756663 and LOC100756951 and LOC100766960)

6. degradation of proteoglycan linkage region, lysosomal
   4 h2o + chondroitin sulfate a (galnac4s-glca), degradation product 5 => H+ + 2 d-galactose + d-glucuronate + sulfate + aldehydo-d-xylose  (lysosome)

7. N-acetylgalactosamine-4-sulfatase, lysosomal
   h2o + chondroitin sulfate a (galnac4s-glca), free chain <=> H+ + sulfate + chondroitin sulfate a (galnac4s-glca), degradation product 1  (lysosome)
   Genes: Arsb

8. beta-N-acetylhexosaminidase, lysosomal
   h2o + chondroitin sulfate a (galnac4s-glca), degradation product 1 => n-acetyl-d-galactosamine + chondroitin sulfate a (galnac4s-glca), degradation product 2  (lysosome)
   Genes: Hexa or (Hexa and LOC100756663 and LOC100756951 and LOC100766960)

9. N-acetylgalactosamine-4-sulfatase, lysosomal
   h2o + chondroitin sulfate b / dermatan sulfate (idoa2s-galnac4s), free chain <=> H+ + sulfate + chondroitin sulfate b / dermatan sulfate (idoa2s-galnac4s), degradation product 1  (lysosome)
   Genes: Arsb

10. beta-N-acetylhexosaminidase, lysosomal
   h2o + chondroitin sulfate b / dermatan sulfate (idoa2s-galnac4s), degradation product 1 => n-acetyl-d-galactosamine + chondroitin sulfate b / dermatan sulfate (idoa2s-galnac4s), degradation product 2  (lysosome)
   Genes: Hexa or (Hexa and LOC100756663 and LOC100756951 and LOC100766960)

11. iduronate-2-sulfatase, lysosomal
   h2o + chondroitin sulfate b / dermatan sulfate (idoa2s-galnac4s), degradation product 2 => H+ + sulfate + chondroitin sulfate b / dermatan sulfate (idoa2s-galnac4s), degradation product 3  (lysosome)
   Genes: Ids

12. alpha-L-iduronidase, lysosomal
   h2o + chondroitin sulfate b / dermatan sulfate (idoa2s-galnac4s), degradation product 3 => l-iduronate + chondroitin sulfate a (galnac4s-glca), degradation product 3  (lysosome)
   Genes: Idua

13. N-acetylgalactosamine-4-sulfatase, lysosomal
   h2o + chondroitin sulfate e (galnac4,6dis-glca), free chain <=> H+ + sulfate + chondroitin sulfate e (galnac4,6dis-glca), degradation product 1  (lysosome)
   Genes: Arsb

14. N-acetylgalactosamine-6-sulfatase, lysosomal
   h2o + chondroitin sulfate e (galnac4,6dis-glca), degradation product 1 <=> H+ + sulfate + chondroitin sulfate e (galnac4,6dis-glca), degradation product 2  (lysosome)
   Genes: Ctsa and Glb1 and Galns and Neu1

15. beta-N-acetylhexosaminidase, lysosomal
   h2o + chondroitin sulfate e (galnac4,6dis-glca), degradation product 2 => n-acetyl-d-galactosamine + chondroitin sulfate e (galnac4,6dis-glca), degradation product 3  (lysosome)
   Genes: Hexa or (Hexa and LOC100756663 and LOC100756951 and LOC100766960)

16. beta-glucuronidase, lysosomal
   h2o + chondroitin sulfate e (galnac4,6dis-glca), degradation product 3 => d-glucuronate + chondroitin sulfate e (galnac4,6dis-glca), degradation product 4  (lysosome)
   Genes: Gusb

17. Beta-N-Acetylhexosaminidase A, Lysosomal
   3 h2o + chondroitin sulfate e (galnac4,6dis-glca), degradation product 4 => 2 H+ + 2 sulfate + n-acetyl-d-galactosamine + chondroitin sulfate e (galnac4,6dis-glca), degradation product 7  (lysosome)
   Genes: Hexa or (Hexa and LOC100756663 and LOC100756951 and LOC100766960)

18. degradation of proteoglycan linkage region, lysosomal
   5 h2o + chondroitin sulfate e (galnac4,6dis-glca), degradation product 7 => 2 H+ + 2 d-galactose + d-glucuronate + 2 sulfate + aldehydo-d-xylose  (lysosome)

19. N-acetylgalactosamine-4-sulfatase, lysosomal
   h2o + chondroitin sulfate e (galnac4,6dis-glca), degradation product 4 <=> H+ + sulfate + chondroitin sulfate e (galnac4,6dis-glca), degradation product 5  (lysosome)
   Genes: Arsb

20. N-acetylgalactosamine-6-sulfatase, lysosomal
   h2o + chondroitin sulfate e (galnac4,6dis-glca), degradation product 5 <=> H+ + sulfate + chondroitin sulfate e (galnac4,6dis-glca), degradation product 6  (lysosome)
   Genes: Ctsa and Glb1 and Galns and Neu1

21. beta-N-acetylhexosaminidase, lysosomal
   h2o + chondroitin sulfate e (galnac4,6dis-glca), degradation product 6 => n-acetyl-d-galactosamine + chondroitin sulfate e (galnac4,6dis-glca), degradation product 7  (lysosome)
   Genes: Hexa or (Hexa and LOC100756663 and LOC100756951 and LOC100766960)

22. N-acetylgalactosamine-6-sulfatase, lysosomal
   h2o + chondroitin sulfate c (galnac6s-glca), free chain <=> H+ + sulfate + chondroitin sulfate c (galnac6s-glca), degradation product 1  (lysosome)
   Genes: Ctsa and Glb1 and Galns and Neu1

23. beta-N-acetylhexosaminidase, lysosomal
   h2o + chondroitin sulfate c (galnac6s-glca), degradation product 1 => n-acetyl-d-galactosamine + chondroitin sulfate c (galnac6s-glca), degradation product 2  (lysosome)
   Genes: Hexa or (Hexa and LOC100756663 and LOC100756951 and LOC100766960)

24. beta-glucuronidase, lysosomal
   h2o + chondroitin sulfate c (galnac6s-glca), degradation product 2 => d-glucuronate + chondroitin sulfate c (galnac6s-glca), degradation product 3  (lysosome)
   Genes: Gusb

25. Beta-N-Acetylhexosaminidase A, Lysosomal
   2 h2o + chondroitin sulfate c (galnac6s-glca), degradation product 3 => H+ + sulfate + n-acetyl-d-galactosamine + chondroitin sulfate c (galnac6s-glca), degradation product 5  (lysosome)
   Genes: Hexa or (Hexa and LOC100756663 and LOC100756951 and LOC100766960)

26. degradation of proteoglycan linkage region, lysosomal
   4 h2o + chondroitin sulfate c (galnac6s-glca), degradation product 5 => H+ + 2 d-galactose + d-glucuronate + sulfate + aldehydo-d-xylose  (lysosome)

27. N-acetylgalactosamine-6-sulfatase, lysosomal
   h2o + chondroitin sulfate c (galnac6s-glca), degradation product 3 <=> H+ + sulfate + chondroitin sulfate c (galnac6s-glca), degradation product 4  (lysosome)
   Genes: Ctsa and Glb1 and Galns and Neu1

28. beta-N-acetylhexosaminidase, lysosomal
   h2o + chondroitin sulfate c (galnac6s-glca), degradation product 4 => n-acetyl-d-galactosamine + chondroitin sulfate c (galnac6s-glca), degradation product 5  (lysosome)
   Genes: Hexa or (Hexa and LOC100756663 and LOC100756951 and LOC100766960)

29. N-acetylgalactosamine-6-sulfatase, lysosomal
   h2o + chondroitin sulfate d (glcnac6s-glca2s), free chain <=> H+ + sulfate + chondroitin sulfate d (glcnac6s-glca2s), degradation product 1  (lysosome)
   Genes: Ctsa and Glb1 and Galns and Neu1

30. beta-N-acetylhexosaminidase, lysosomal
   h2o + chondroitin sulfate d (glcnac6s-glca2s), degradation product 1 => n-acetyl-d-galactosamine + chondroitin sulfate d (glcnac6s-glca2s), degradation product 2  (lysosome)
   Genes: Hexa or (Hexa and LOC100756663 and LOC100756951 and LOC100766960)

31. glucuronate-2-sulfatase, lysosomal
   h2o + chondroitin sulfate d (glcnac6s-glca2s), degradation product 2 => H+ + sulfate + chondroitin sulfate d (glcnac6s-glca2s), degradation product 3  (lysosome)

32. beta-glucuronidase, lysosomal
   h2o + chondroitin sulfate d (glcnac6s-glca2s), degradation product 3 => d-glucuronate + chondroitin sulfate d (glcnac6s-glca2s), degradation product 4  (lysosome)
   Genes: Gusb

33. Beta-N-Acetylhexosaminidase A, Lysosomal
   2 h2o + chondroitin sulfate d (glcnac6s-glca2s), degradation product 4 => H+ + sulfate + n-acetyl-d-galactosamine + chondroitin sulfate d (glcnac6s-glca2s), degradation product 6  (lysosome)
   Genes: Hexa or (Hexa and LOC100756663 and LOC100756951 and LOC100766960)

34. glucuronate-2-sulfatase, lysosomal
   h2o + chondroitin sulfate d (glcnac6s-glca2s), degradation product 6 => H+ + sulfate + chondroitin sulfate c (galnac6s-glca), degradation product 5  (lysosome)

35. N-acetylgalactosamine-6-sulfatase, lysosomal
   h2o + chondroitin sulfate d (glcnac6s-glca2s), degradation product 4 <=> H+ + sulfate + chondroitin sulfate d (glcnac6s-glca2s), degradation product 5  (lysosome)
   Genes: Ctsa and Glb1 and Galns and Neu1

36. beta-N-acetylhexosaminidase, lysosomal
   h2o + chondroitin sulfate d (glcnac6s-glca2s), degradation product 5 => n-acetyl-d-galactosamine + chondroitin sulfate d (glcnac6s-glca2s), degradation product 6  (lysosome)
   Genes: Hexa or (Hexa and LOC100756663 and LOC100756951 and LOC100766960)

37. chondroitin sulfate B proteoglycan protease, lysosome (endosome)
   h2o + chondroitin sulfate b / dermatan sulfate (idoa2s-galnac4s) proteoglycan => protein-linked serine residue (glycosaminoglycan attachment site) + chondroitin sulfate b / dermatan sulfate (idoa2s-galnac4s), free chain  (lysosome)
   Genes: Hyal1

38. Beta-N-Acetylhexosaminidase A, Lysosomal
   2 h2o + chondroitin sulfate b / dermatan sulfate (idoa2s-galnac4s), free chain => H+ + sulfate + n-acetyl-d-galactosamine + chondroitin sulfate b / dermatan sulfate (idoa2s-galnac4s), degradation product 2  (lysosome)
   Genes: Hexa or (Hexa and LOC100756663 and LOC100756951 and LOC100766960)

39. chondroitin sulfate C proteoglycan protease, lysosome (endosome)
   h2o + chondroitin sulfate c (galnac6s-glca) proteoglycan => protein-linked serine residue (glycosaminoglycan attachment site) + chondroitin sulfate c (galnac6s-glca), free chain  (lysosome)
   Genes: Hyal1

40. Beta-N-Acetylhexosaminidase A, Lysosomal
   2 h2o + chondroitin sulfate c (galnac6s-glca), free chain => H+ + sulfate + n-acetyl-d-galactosamine + chondroitin sulfate c (galnac6s-glca), degradation product 2  (lysosome)
   Genes: Hexa or (Hexa and LOC100756663 and LOC100756951 and LOC100766960)

41. chondroitin sulfate D proteoglycan protease, lysosome (endosome)
   h2o + chondroitin sulfate d (glcnac6s-glca2s) proteoglycan => protein-linked serine residue (glycosaminoglycan attachment site) + chondroitin sulfate d (glcnac6s-glca2s), free chain  (lysosome)
   Genes: Hyal1

42. Beta-N-Acetylhexosaminidase A, Lysosomal
   2 h2o + chondroitin sulfate d (glcnac6s-glca2s), free chain => H+ + sulfate + n-acetyl-d-galactosamine + chondroitin sulfate d (glcnac6s-glca2s), degradation product 2  (lysosome)
   Genes: Hexa or (Hexa and LOC100756663 and LOC100756951 and LOC100766960)

43. chondroitin sulfate E proteoglycan protease, lysosome (endosome)
   h2o + chondroitin sulfate e (galnac4,6dis-glca) proteoglycan => protein-linked serine residue (glycosaminoglycan attachment site) + chondroitin sulfate e (galnac4,6dis-glca), free chain  (lysosome)
   Genes: Hyal1

44. Beta-N-Acetylhexosaminidase A, Lysosomal
   3 h2o + chondroitin sulfate e (galnac4,6dis-glca), free chain => 2 H+ + 2 sulfate + n-acetyl-d-galactosamine + chondroitin sulfate e (galnac4,6dis-glca), degradation product 3  (lysosome)
   Genes: Hexa or (Hexa and LOC100756663 and LOC100756951 and LOC100766960)

Subsystem: CHONDROITIN SULFATE DEGRADATION